EMBL GEMs Gemella haemolysans ATCC 10379: Inorganic Ion Transport and Metabolism
Organism: Gemella haemolysans ATCC 10379
14 reactions and 6 genes.
The model file names no subsystems; reactions are grouped by the subsystem or pathway that their identifiers have in BiGG, VMH, KEGG or MetaCyc, so a group may be only a fragment of its pathway.

1. Cadmium (+2) transport in via permease (no H+) (CD2tpp)
   Cadmium [periplasm] => Cadmium [cytosol]

2. Chloride transport out via proton antiport (2:1) (periplasm) (CLt3_2pp)
   H+ [cytosol] + 2 Chloride [periplasm] => 2 Chloride [cytosol] + H+ [periplasm]
   Genes: F4V11_RS02015 or F4V11_RS06975

3. Fe-enterobactin transport via ABC system (periplasm) (FEENTERabcpp), EC 3.6.3.34
   ATP [cytosol] + H2O [cytosol] + Fe-enterobactin [periplasm] => ADP [cytosol] + Fe-enterobactin [cytosol] + H+ [cytosol] + Phosphate [cytosol]

4. Fe-enterobactin reduction (Fe(III)-unloading) (FEENTERR1)
   FADH2 + 2 Fe-enterobactin => 2 Enterochelin + FAD + 2 Fe2+ + 2 H+  (cytosol)

5. Enterochelin transport (secretion periplasm) (FEENTERtex)
   Enterochelin [periplasm] + H+ [periplasm] => H+ [cytosol] + Enterochelin [extracellular space]

6. Sodium transport out via proton antiport (cytoplasm to periplasm) (NAt3pp)
   Sodium [cytosol] + H+ [periplasm] => H+ [cytosol] + Sodium [periplasm]
   Genes: F4V11_RS03165

7. Ammonia reversible transport (periplasm) (NH4tpp)
   Ammonium [periplasm] <=> Ammonium [cytosol]
   Genes: none (spontaneous)

8. Phosphate reversible transport via symport (periplasm) (PIt2rpp)
   H+ [periplasm] + Phosphate [periplasm] <=> H+ [cytosol] + Phosphate [cytosol]

9. Salmochelin S4 Fe III transport via ABC system periplasm (SALCHS4FEabcpp)
   ATP [cytosol] + H2O [cytosol] + Salmochelin-S4-Fe-III [periplasm] => ADP [cytosol] + H+ [cytosol] + Phosphate [cytosol] + Salmochelin-S4-Fe-III [cytosol]

10. Salmochelin S4 Fe III reduction Fe III unloading (SALCHS4FER1)
   FADH2 + 2 Salmochelin-S4-Fe-III => FAD + 2 Fe2+ + 2 H+ + 2 Salmochelin-S4  (cytosol)

11. Salmochelin S4 transport secretion periplasm (SALCHS4tex)
   H+ [periplasm] + Salmochelin-S4 [periplasm] => H+ [cytosol] + Salmochelin-S4 [extracellular space]

12. Sulfate transport in via proton symport (periplasm to cytoplasm) (SO4t2pp)
   H+ [periplasm] + Sulfate [periplasm] => H+ [cytosol] + Sulfate [cytosol]
   Genes: F4V11_RS06695

13. Potassium transport in via proton symport (periplasm) (Kt2pp)
   H+ [periplasm] + Potassium [periplasm] => H+ [cytosol] + Potassium [cytosol]
   Genes: F4V11_RS08485 or trkA

14. Potassium transport out via proton antiport (periplasm) (Kt3pp)
   Potassium [cytosol] + H+ [periplasm] => H+ [cytosol] + Potassium [periplasm]
   Genes: F4V11_RS03165